One subsystem of Path2Models BMID000000140891, a genome-scale metabolic model of Akkermansia muciniphila (strain ATCC BAA-835): 3 reactions and 2 genes.
The model assigns no subsystems; reactions are grouped by the KEGG pathway of their KEGG reaction, so a group may be only a fragment of its pathway. Arrows are two-way because the pipeline did not curate directions.

1. L-Phenylalanine:2-oxoglutarate aminotransferase, EC 2.6.1.1, 2.6.1.24, 2.6.1.42, 2.6.1.5, 2.6.1.57, 2.6.1.58, 2.6.1.60, 2.6.1.7, 2.6.1.9
   2-oxoglutarate + L-phenylalanine <-> keto-phenylpyruvate + L-glutamate  (intracellular)
   Genes: Amuc_2138 or Amuc_1589

2. L-phenylalanine:pyruvate aminotransferase, EC 2.6.1.58
   pyruvate + L-phenylalanine <-> keto-phenylpyruvate + L-alanine zwitterion  (intracellular)
   Genes: Amuc_1589 or Amuc_2138

3. (S)-2-Amino-6-oxohexanoate hydro-lyase (spontaneous), EC 1.4.1.18
   H(+) + H2O + L-1-piperideine-6-carboxylate <-> allysine zwitterion  (intracellular)

Subsystem: Tropane, piperidine and pyridine alkaloid biosynthesis